AGORA2 Lactococcus garvieae Lg2: Valine, leucine, and isoleucine metabolism
Organism: Lactococcus garvieae Lg2
10 reactions and 8 genes.
Reactions are grouped by the subsystem they have in other AGORA2 strains.

reaction | equation | compartment | EC | gene rule | PMID
acetolactate synthase | H+ + 2 Pyruvate → (S)-2-Acetolactate + CO2 | cytoplasm | 2.2.1.6 | alsS | -
pyruvatethiamin diphosphate acetaldehydetransferase | H+ + Pyruvate + Thiamine diphosphate → CO2 + Hydroxy ethyl Thiamin diphosphate | cytoplasm | 2.2.1.6 | LCGL_RS15135 or (LCGL_RS10200 and unknown gene) or alsS | -
(2S)-alpha-Leucine 2,3-aminomutase | L-leucine ⇌ (3R)-beta-Leucine | cytoplasm | - | WP_014024499.1 or LCGL_RS13180 | -
Isoleucine Transaminase | 2-Oxoglutarate + L-isoleucine ⇌ 3-methyl-2-oxopentanoate + L-glutamate | cytoplasm | 2.6.1.42 | 420890.5.990_18.peg | -
2-oxoisovalerate dehydrogenase (acylating; 3-methyl-2-oxopentanoate) | 3-methyl-2-oxopentanoate + CoA + NAD+ → 2-methylbutanoyl-CoA(4-) + CO2 + NADH | cytoplasm | 1.2.1.25 | - | -
Leucine Transaminase | 2-Oxoglutarate + L-leucine ⇌ 4-methyl-2-oxopentanoate + L-glutamate | cytoplasm | 2.6.1.42, 2.6.1.6, 2.6.1.67 | 420890.5.990_18.peg | -
2-oxoisovalerate dehydrogenase (acylating; 4-methyl-2-oxopentaoate) | 4-methyl-2-oxopentanoate + CoA + NAD+ ⇌ CO2 + Isovaleryl-CoA + NADH | cytoplasm | 1.2.1.25 | - | -
Valine Transaminase | 2-Oxoglutarate + L-valine ⇌ 3-methyl-2-oxobutanoate + L-glutamate | cytoplasm | 2.6.1.42, 2.6.1.6 | 420890.5.990_18.peg | -
Lipoamide synthase | S-Acetyldihydrolipoamide + Thiamine diphosphate → Hydroxy ethyl Thiamin diphosphate + lipoamide | cytoplasm | 1.2.4.1 | unknown gene and LCGL_RS10200 | -
2-Methylacetyl-CoA thiolase | 2-methylacetoacetyl-CoA(4-) + CoA → Acetyl-CoA + Propanoyl-CoA | cytoplasm | 2.3.1.16 | WP_014024988.1 or LCGL_RS16125 | -